Fatty acid biosynthesis in Enterococcus avium
Subsystem of 33945.8 (emmamglass/ProbioticsAndWomensHealth), a genome-scale metabolic model of Enterococcus avium. It holds 41 reactions and 20 genes.
The model file names no subsystems; reactions are grouped by the subsystem or pathway that their identifiers have in BiGG, VMH, KEGG or MetaCyc, so a group may be only a fragment of its pathway.
Gene identifiers with a prefix, such as eav:EH197_10785, appear to be sequence matches in KEGG and can belong to other species.

1. (3R)-3-Hydroxypalmitoyl-[acyl-carrier-protein]:NADP+ oxidoreductase (rxn31257_c), EC 1.1.1.100, 2.3.1.85, 2.3.1.86
   R-3-hydroxypalmitoyl-acyl-carrierprotein- + NADP + 2 H+ ⇌ NADPH + 3-oxohexadecanoyl-acp  (cytosol)
   Genes: eav:EH197_10785 or awo:Awo_c13310 or mye:AB431_13245 or prt:AUC31_01390 or eav:EH197_18620 or eav:EH197_02895 or dwd:DSCW_59070 or eav:EH197_00955 or eav:EH197_01350

2. 3-oxoacyl-[acyl-carrier-protein] synthase (rxn31276_c), EC 2.3.1.179, 2.3.1.180, 2.3.1.41
   Myristoyl-ACP + Malonyl-acyl-carrierprotein- ⇌ 3-oxohexadecanoyl-acp + CO2 + ACP  (cytosol)
   Genes: eav:EH197_18615

3. 3-oxo-hexanoyl-[acyl-carrier protein] synthase (rxn38482_c), EC 2.3.1.179, 2.3.1.180, 2.3.1.41
   Butyryl-ACP + Malonyl-acyl-carrierprotein- ⇌ CO2 + 3-Oxohexanoyl-[acp] + ACP  (cytosol)
   Genes: eav:EH197_18615

4. 3-Hydroxyhexanoyl-[Acyl-Carrier Protein] Reductase (rxn38484_c), EC 1.1.1.100, 2.3.1.85, 2.3.1.86
   D-3-Hydroxyhexanoyl-[acp] + NADP ⇌ NADPH + 3-Oxohexanoyl-[acp]  (cytosol)
   Genes: eav:EH197_10785 or awo:Awo_c13310 or mye:AB431_13245 or prt:AUC31_01390 or eav:EH197_18620 or eav:EH197_02895 or dwd:DSCW_59070 or eav:EH197_00955 or eav:EH197_01350

5. 3-oxo-decanoyl-[acyl-carrier protein] synthase (rxn38486_c), EC 2.3.1.179, 2.3.1.180, 2.3.1.41
   Octanoyl-ACP + Malonyl-acyl-carrierprotein- ⇌ 3-oxodecanoyl-acp + CO2 + ACP  (cytosol)
   Genes: eav:EH197_18615

6. (3R)-3-Hydroxydecanoyl-[acyl-carrier-protein]:NADP+ oxidoreductase (rxn31255_c), EC 1.1.1.100, 2.3.1.85, 2.3.1.86
   (R)-3-Hydroxydecanoyl-[acyl-carrier protein] + NADP ⇌ NADPH + H+ + 3-oxodecanoyl-acp  (cytosol)
   Genes: eav:EH197_10785 or awo:Awo_c13310 or mye:AB431_13245 or prt:AUC31_01390 or eav:EH197_18620 or eav:EH197_02895 or dwd:DSCW_59070 or eav:EH197_00955 or eav:EH197_01350

7. Beta-Ketoacyl-Acp Synthetase (rxn38490_c), EC 2.3.1.179, 2.3.1.180, 2.3.1.41
   Dodecanoyl-ACP + Malonyl-acyl-carrierprotein- ⇌ 3-oxotetradecanoyl-acp + CO2 + ACP  (cytosol)
   Genes: eav:EH197_18615

8. 3-Oxo-Meristoyl-[Acyl-Carrier Protein] Reductase (rxn38492_c), EC 1.1.1.100, 2.3.1.85, 2.3.1.86
   HMA + NADP ⇌ NADPH + 3-oxotetradecanoyl-acp  (cytosol)
   Genes: eav:EH197_10785 or awo:Awo_c13310 or mye:AB431_13245 or prt:AUC31_01390 or eav:EH197_18620 or eav:EH197_02895 or dwd:DSCW_59070 or eav:EH197_00955 or eav:EH197_01350

9. 3-oxo-octanoyl-[acyl-carrier protein] synthase (rxn38485_c), EC 2.3.1.179, 2.3.1.180, 2.3.1.41
   Hexanoyl-ACP + H+ + Malonyl-acyl-carrierprotein- ⇌ 3-oxooctanoyl-acp + CO2 + ACP  (cytosol)
   Genes: eav:EH197_18615

10. (3R)-3-Hydroxyoctanoyl-[acyl-carrier-protein]:NADP+ oxidoreductase (rxn31256_c), EC 1.1.1.100, 2.3.1.85, 2.3.1.86
   (R)-3-Hydroxyoctanoyl-[acyl-carrier protein] + NADP ⇌ NADPH + H+ + 3-oxooctanoyl-acp  (cytosol)
   Genes: eav:EH197_10785 or awo:Awo_c13310 or mye:AB431_13245 or prt:AUC31_01390 or eav:EH197_18620 or eav:EH197_02895 or dwd:DSCW_59070 or eav:EH197_00955 or eav:EH197_01350

11. Acetoacetyl-[Acyl-Carrier Protein] Synthase (rxn37965_c), EC 2.3.1.179, 2.3.1.180, 2.3.1.41
   Acetyl-ACP + Malonyl-acyl-carrierprotein- ⇌ Acetoacetyl-ACP + CO2 + ACP  (cytosol)
   Genes: eav:EH197_18615

12. (3R)-3-Hydroxybutanoyl-[acyl-carrier protein]:NADP+ oxidoreductase (rxn31254_c), EC 1.1.1.100, 2.3.1.85, 2.3.1.86
   (R)-3-Hydroxybutanoyl-[acyl-carrier protein] + NADP ⇌ NADPH + Acetoacetyl-ACP  (cytosol)
   Genes: eav:EH197_10785 or awo:Awo_c13310 or mye:AB431_13245 or prt:AUC31_01390 or eav:EH197_18620 or eav:EH197_02895 or dwd:DSCW_59070 or eav:EH197_00955 or eav:EH197_01350

13. 3-oxo-dodecanoyl-[acyl-carrier protein] synthase (rxn38487_c), EC 2.3.1.179, 2.3.1.180, 2.3.1.41
   Decanoyl-ACP + Malonyl-acyl-carrierprotein- ⇌ 3-oxododecanoyl-acp + CO2 + ACP  (cytosol)
   Genes: eav:EH197_18615

14. 3-Oxo-Dodecanoyl-[Acyl-Carrier Protein] Reductase (rxn38489_c), EC 1.1.1.100, 2.3.1.85, 2.3.1.86
   D-3-Hydroxydodecanoyl-[acp] + NADP ⇌ NADPH + 3-oxododecanoyl-acp  (cytosol)
   Genes: eav:EH197_10785 or awo:Awo_c13310 or mye:AB431_13245 or prt:AUC31_01390 or eav:EH197_18620 or eav:EH197_02895 or dwd:DSCW_59070 or eav:EH197_00955 or eav:EH197_01350

15. 3-Oxoacyl-[Acyl-Carrier-Protein] Synthase Homolog (rxn30096_c), EC 2.3.1.-, 2.3.1.179, 2.3.1.41
   hexadecanoyl-acp + H+ + Malonyl-acyl-carrierprotein- ⇌ 3-Oxostearoyl-[acp] + CO2 + ACP  (cytosol)
   Genes: eav:EH197_18615

16. Fatty-Acyl-Acp Hydrolase (N-C8:0) (rxn34727_c), EC 3.1.2.-, 3.1.2.14
   H2O + Octanoyl-ACP ⇌ octanoate + H+ + ACP  (cytosol)
   Genes: eav:EH197_10310

17. Fatty-Acyl-Acp Hydrolase (N-C10:0) (rxn34719_c), EC 3.1.2.-, 3.1.2.14
   H2O + Decanoyl-ACP ⇌ Decanoate + H+ + ACP  (cytosol)
   Genes: eav:EH197_10310

18. 3.1.2.21-RXN (rxn37968_c), EC 3.1.2.14
   H2O + Dodecanoyl-ACP ⇌ ddca + H+ + ACP  (cytosol)
   Genes: eav:EH197_10310

19. FabD (rxn30156_c), EC 2.3.1.39, 2.3.1.85, 2.3.1.86
   H+ + Malonyl-CoA + ACP ⇌ CoA + Malonyl-acyl-carrierprotein-  (cytosol)
   Genes: eav:EH197_18625

20. ACCOACr (rxn38011_c), EC 6.4.1.2
   ATP + Acetyl-CoA + H2CO3 → Malonyl-CoA + ADP + Phosphate + H+  (cytosol)
   Genes: eav:EH197_18610 or eav:EH197_18595 or eav:EH197_18600 or eav:EH197_18590

21. C-acyltransferase(decarboxylating, oxoacyl- and enoyl-reducing) (rxn31275_c), EC 1.3.1.9, 2.3.1.86
   NAD + Myristoyl-ACP ⇌ (2E)-Tetradecenoyl-[acp] + NADH + 2 H+  (cytosol)
   Genes: lwi:UE46_12565 or eav:EH197_15015

22. Fatty-Acid Synthase (rxn31326_c), EC 2.3.1.85, 2.3.1.86, 4.2.1.59
   HMA ⇌ H2O + (2E)-Tetradecenoyl-[acp]  (cytosol)
   Genes: eav:EH197_18605 or eav:EH197_15020

23. C-acyltransferase(decarboxylating, oxoacyl- and enoyl-reducing and (rxn30116_c), EC 1.3.1.10, 2.3.1.85
   NADP + Myristoyl-ACP ⇌ NADPH + 2 H+ + (2E)-Tetradecenoyl-[acp]  (cytosol)
   Genes: eav:EH197_15015

24. Fatty-Acid Synthase (rxn31323_c), EC 2.3.1.85, 2.3.1.86, 4.2.1.58
   (R)-3-Hydroxyoctanoyl-[acyl-carrier protein] ⇌ H2O + (2E)-Octenoyl-[acp]  (cytosol)
   Genes: eav:EH197_18605 or eav:EH197_15020

25. Trans Oct-2-Enoyl-[Acp] Reductase (rxn25746_c), EC 1.3.1.9, 2.3.1.86
   NAD + Octanoyl-ACP ⇌ (2E)-Octenoyl-[acp] + NADH + H+  (cytosol)
   Genes: lwi:UE46_12565 or eav:EH197_15015

26. Enoyl-[Acyl-Carrier-Protein] Reductase (Nadph) (N-C8:0) (rxn34718_c), EC 1.3.1.10, 1.3.1.39, 2.3.1.85
   NADPH + H+ + (2E)-Octenoyl-[acp] ⇌ NADP + Octanoyl-ACP  (cytosol)
   Genes: eav:EH197_15015

27. Fatty-Acid Synthase (rxn31322_c), EC 2.3.1.85, 2.3.1.86, 4.2.1.58
   D-3-Hydroxyhexanoyl-[acp] ⇌ H2O + (2E)-Hexenoyl-[acp]  (cytosol)
   Genes: eav:EH197_18605 or eav:EH197_15020

28. Trans Hex-2-Enoyl-[Acp]-Reductase (rxn25745_c), EC 1.3.1.9, 2.3.1.86
   NAD + Hexanoyl-ACP ⇌ (2E)-Hexenoyl-[acp] + NADH + H+  (cytosol)
   Genes: lwi:UE46_12565 or eav:EH197_15015

29. Enoyl-[Acyl-Carrier-Protein] Reductase (Nadph) (N-C6:0) (rxn34717_c), EC 1.3.1.10, 1.3.1.39, 2.3.1.85
   NADPH + H+ + (2E)-Hexenoyl-[acp] ⇌ NADP + Hexanoyl-ACP  (cytosol)
   Genes: eav:EH197_15015

30. Fatty-Acid Synthase (rxn31324_c), EC 2.3.1.85, 2.3.1.86, 4.2.1.58
   (R)-3-Hydroxydecanoyl-[acyl-carrier protein] ⇌ H2O + H+ + (2E)-Decenoyl-[acp]  (cytosol)
   Genes: eav:EH197_18605 or eav:EH197_15020

31. 2enoyl-acp reductase (c10:0) (rxn31272_c), EC 1.3.1.9, 2.3.1.86
   NAD + Decanoyl-ACP ⇌ (2E)-Decenoyl-[acp] + NADH + 2 H+  (cytosol)
   Genes: lwi:UE46_12565 or eav:EH197_15015

32. Enoyl-[Acyl-Carrier-Protein] Reductase (Nadph) (N-C10:0) (rxn34709_c), EC 1.3.1.10, 2.3.1.85
   NADPH + 2 H+ + (2E)-Decenoyl-[acp] ⇌ NADP + Decanoyl-ACP  (cytosol)
   Genes: eav:EH197_15015

33. Crotonoyl-[Acyl-Carrier-Protein] Hydratase (rxn31321_c), EC 4.2.1.58
   (R)-3-Hydroxybutanoyl-[acyl-carrier protein] ⇌ H2O + But-2-enoyl-[acyl-carrier protein]  (cytosol)
   Genes: eav:EH197_18605 or eav:EH197_15020

34. 2enoyl-acp reductase (c4:0) (rxn31253_c), EC 1.3.1.9, 2.3.1.86
   NAD + Butyryl-ACP ⇌ But-2-enoyl-[acyl-carrier protein] + NADH + 2 H+  (cytosol)
   Genes: lwi:UE46_12565 or eav:EH197_15015

35. Enoyl-[Acyl-Carrier-Protein] Reductase (Nadph) (N-C4:0) (rxn34716_c), EC 1.3.1.10
   NADPH + 2 H+ + But-2-enoyl-[acyl-carrier protein] ⇌ NADP + Butyryl-ACP  (cytosol)
   Genes: eav:EH197_15015

36. Fatty-Acid Synthase (rxn31325_c), EC 2.3.1.85, 2.3.1.86, 4.2.1.58
   D-3-Hydroxydodecanoyl-[acp] ⇌ H2O + (2E)-Dodecenoyl-[acp]  (cytosol)
   Genes: eav:EH197_18605 or eav:EH197_15020

37. Trans Dodec-2-Enoyl-[Acp] Reductase (rxn25749_c), EC 1.3.1.9, 2.3.1.86
   NAD + Dodecanoyl-ACP ⇌ (2E)-Dodecenoyl-[acp] + NADH + 2 H+  (cytosol)
   Genes: lwi:UE46_12565 or eav:EH197_15015

38. Enoyl-[Acyl-Carrier-Protein] Reductase (Nadph) (N-C12:0) (rxn34710_c), EC 1.3.1.10, 1.3.1.39, 2.3.1.85
   NADPH + 2 H+ + (2E)-Dodecenoyl-[acp] ⇌ NADP + Dodecanoyl-ACP  (cytosol)
   Genes: eav:EH197_15015

39. Fatty-Acid Synthase (rxn31327_c), EC 2.3.1.85, 2.3.1.86, 4.2.1.61
   2 H+ + R-3-hydroxypalmitoyl-acyl-carrierprotein- ⇌ H2O + (2E)-Hexadecenoyl-[acp]  (cytosol)
   Genes: eav:EH197_18605 or eav:EH197_15020

40. 2enoyl-acp reductase (c16:0) (rxn31277_c), EC 1.3.1.9, 2.3.1.86
   NAD + hexadecanoyl-acp ⇌ (2E)-Hexadecenoyl-[acp] + NADH + H+  (cytosol)
   Genes: lwi:UE46_12565 or eav:EH197_15015

41. Hexadecanoyl-[Acyl-Carrier Protein:Malonyl-Coa (rxn31887_c), EC 1.3.1.10, 2.3.1.85
   NADPH + H+ + (2E)-Hexadecenoyl-[acp] ⇌ NADP + hexadecanoyl-acp  (cytosol)
   Genes: eav:EH197_15015